Tryptophan metabolism in Bacillus cereus VD133
Subsystem of AGORA2 Bacillus cereus VD133, a genome-scale metabolic model of Bacillus cereus VD133, version 2.01. It holds 20 reactions and 44 genes.

1. Acetyl Coenzyme A C-Acetyltransferase (ACACT1r), EC 2.3.1.9
   2 Acetyl-CoA <=> Acetoacetyl-CoA + CoA  (cytosol)
   Genes: IIU_RS20050 or (IIU_RS21755 or IIU_RS23755 or IIU_RS18305) or (IIU_RS18305 or WP_042891183.1 or WP_001206324.1 or WP_016111245.1 or IIU_RS23755 or WP_016111157.1 or IIU_RS21755)
   Rhea 21039; KEGG R00238; MetaNetX MNXR95194

2. 2-Aminomuconate Reductase (AMCOXO), EC 1.5.1.-
   2-aminomuconate(2-) + H2O + H+ + NADPH => 2-oxoadipate(2-) + NADP+ + Ammonium  (cytosol)
   Genes: WP_000259555.1
   KEGG R01938; MetaNetX MNXR95807

3. anthranilate synthase (ANS), EC 4.1.3.27
   chorismate + L-glutamine => anthranilate + L-glutamate + H+ + Pyruvate  (cytosol)
   Genes: 1053233.3.671_1.peg or 1053233.3.672_2.peg
   MetaNetX MNXR32743

4. anthranilate phosphoribosyltransferase (ANPRT), EC 2.4.2.18
   anthranilate + 5-Phospho-alpha-D-ribose 1-diphosphate => Diphosphate + N-(5-Phospho-D-ribosyl)anthranilate  (cytosol)
   Genes: 1053233.3.673_5.peg
   MetaNetX MNXR68365

5. phosphoribosylanthranilate isomerase (PRAI), EC 5.3.1.24
   N-(5-Phospho-D-ribosyl)anthranilate <=> 1-(2-Carboxyphenylamino)-1-deoxy-D-ribulose 5-phosphate  (cytosol)
   Genes: 1053233.3.675_6.peg
   MetaNetX MNXR4422

6. indole-3-glycerol-phosphate synthase (IGPS), EC 4.1.1.48
   1-(2-Carboxyphenylamino)-1-deoxy-D-ribulose 5-phosphate + H+ => C-(3-Indolyl)-glycerol 3-phosphate + CO2 + H2O  (cytosol)
   Genes: 1053233.3.674_9.peg
   MetaNetX MNXR3091

7. tryptophan synthase (indoleglycerol phosphate) (TRPS1), EC 4.2.1.20
   C-(3-Indolyl)-glycerol 3-phosphate + L-serine => Glyceraldehyde 3-phosphate + H2O + L-tryptophan  (cytosol)
   Genes: 1053233.3.676_11.peg or 1053233.3.677_10.peg
   MetaNetX MNXR7565

8. (1S,2R)-1-C-(indol-3-yl)glycerol 3-phosphate (TRPS3r), EC 4.2.1.20
   C-(3-Indolyl)-glycerol 3-phosphate <=> Glyceraldehyde 3-phosphate + Indole  (cytosol)
   Genes: (IIU_RS03380 and IIU_RS03375) or IIU_RS15505
   MetaNetX MNXR9546

9. tryptophan synthase (indole) (TRPS2), EC 4.2.1.122, 4.2.1.20
   Indole + L-serine => H2O + L-tryptophan  (cytosol)
   Genes: (IIU_RS03375 and IIU_RS03380) or IIU_RS15505

10. Tryptophan 2-monooxygenase (L_TRPCOO), EC 1.13.12.3
   O2 + L-tryptophan => CO2 + H2O + Indole-3-acetamide  (cytosol)
   Genes: IIU_RS06675 or IIU_RS07150
   MetaNetX MNXR7538

11. L-Tryptophan:Oxygen 2, 3-Oxidoreductase (Decyclizing) (TRPO2), EC 1.13.11.11, 1.13.11.52
   O2 + L-tryptophan => N-formyl-L-kynurenine  (cytosol)
   Genes: (WP_000661957.1 or IIU_RS11115) or (WP_000661957.1 or IIU_RS11115)
   KEGG R00678; MetaNetX MNXR104944

12. N-Formyl-L-Kynurenine Amidohydrolase (FKYNH), EC 3.5.1.9
   N-formyl-L-kynurenine + H2O => L-kynurenine + Formate + H+  (cytosol)
   Genes: IIU_RS11120
   Rhea 13012; KEGG R01959; MetaNetX MNXR99596

13. anthranilate synthase 2 (ANS2), EC 4.1.3.27
   chorismate + Ammonium => anthranilate + H2O + H+ + Pyruvate  (cytosol)
   Genes: (IIU_RS03350 and IIU_RS03355) or (WP_000312640.1 or IIU_RS08890)
   MetaNetX MNXR81688

14. 5-(2-Formylethyl)-4,6-dihydroxypicolinate: NADP+ Oxidoreductase (FEDHPNTOR)
   5-(beta-Formylethyl)-4,6-dihydroxypicolinate + H2O + NADP+ <=> 5-(beta-Carboxyethyl)-4,6-dihydroxypicolinate + 2 H+ + NADPH  (cytosol)
   Genes: IIU_RS22620 or WP_000591702.1 or IIU_RS09235 or WP_000414846.1

15. 5-(2-Formylethyl)-4,6-dihydroxypicolinate: NAD+ Oxidoreductase (FEDHPOR)
   5-(beta-Formylethyl)-4,6-dihydroxypicolinate + H2O + NAD+ <=> 5-(beta-Carboxyethyl)-4,6-dihydroxypicolinate + 2 H+ + NADH  (cytosol)
   Genes: IIU_RS22620 or WP_000591702.1 or IIU_RS09235 or WP_000414846.1

16. 3-Hydroxy-L-glutamate 1-carboxy-lyase (HGLUCL)
   3-Hydroxy-L-glutamate + H+ <=> 4-Amino-3-hydroxybutanoate + CO2  (cytosol)
   Genes: IIU_RS02035 or WP_000747521.1

17. 3-Hydroxy-L-Kynurenine Hydrolase (HKYNH), EC 3.7.1.3
   H2O + 3-hydroxy-L-kynurenine => 3-hydroxyanthranilate + L-alanine  (cytosol)
   Genes: WP_000276291.1 or IIU_RS11125
   Rhea 25146; KEGG R02668; MetaNetX MNXR100656

18. Catalase (HMR_4227), EC 1.11.1.6
   2 3-hydroxyanthranilate + 4 O2 => Cinnavalininate + 2 Hydrogen peroxide + 4 H+ + 2 superoxide  (cytosol)
   Genes: IIU_RS12440 or IIU_RS00710 or WP_001005108.1 or WP_016109536.1 or IIU_RS02875
   KEGG R02670

19. Picolinic Acid Decarboxylase (PCLAD), EC 4.1.1.45
   cis,cis-2-amino-3-(3-oxoprop-1-enyl)but-2-enedioate + H+ => 2-aminomuconate 6-semialdehyde(1-) + CO2  (cytosol)
   Genes: WP_000108802.1
   Rhea 16560; KEGG R04323; MetaNetX MNXR102410

20. serotonin O-methyltransferase (STNOMT)
   5-Methyltetrahydrofolate + Serotonin <=> 5-Methoxytryptamine + H+ + 5,6,7,8-Tetrahydrofolate  (cytosol)
   Genes: WP_000444386.1 or IIU_RS03205